Pathway: Biosynthesis of amino acids - Xiashengella succiniciproducens
KEGG pathway alkq01230
Organism: Xiashengella succiniciproducens (Prokaryotes > Bacteria > Bacteroidota > Xiashengella)
Derived from the reference map by orthology, which does not show that the pathway is active here.
Class: Pathway map

Valine/isoleucine biosynthesis, pyruvate => valine / 2-oxobutanoate => isoleucine (module M00019, complete in this genome):
1) Pyruvate => (S)-2-Acetolactate. (S)-2-Acetolactate + CO2 <=> 2 Pyruvate (R00226, EC 2.2.1.6). Catalysed by acetolactate synthase I/II/III large subunit: ilvB (M9189_00980); acetolactate synthase I/III small subunit: ilvN (M9189_00975).
2) (S)-2-Acetolactate <=> 3-Hydroxy-3-methyl-2-oxobutanoic acid (R05071, EC 1.1.1.86). Catalysed by ketol-acid reductoisomerase: ilvC (M9189_00970).
3) 3-Hydroxy-3-methyl-2-oxobutanoic acid => (R)-2,3-Dihydroxy-3-methylbutanoate. (R)-2,3-Dihydroxy-3-methylbutanoate + NADP+ <=> 3-Hydroxy-3-methyl-2-oxobutanoic acid + NADPH + H+ (R04440, EC 1.1.1.86). Catalysed by ketol-acid reductoisomerase: ilvC.
  Alternative to steps 2-3: (S)-2-Acetolactate => (R)-2,3-Dihydroxy-3-methylbutanoate. (R)-2,3-Dihydroxy-3-methylbutanoate + NADP+ <=> (S)-2-Acetolactate + NADPH + H+ (R04439, EC 1.1.1.86). Catalysed by ketol-acid reductoisomerase: ilvC.
4) (R)-2,3-Dihydroxy-3-methylbutanoate => 3-Methyl-2-oxobutanoic acid. (R)-2,3-Dihydroxy-3-methylbutanoate <=> 3-Methyl-2-oxobutanoic acid + H2O (R04441, EC 4.2.1.9). Catalysed by dihydroxy-acid dehydratase: ilvD (M9189_00985), ilvD (M9189_04750).
5) 3-Methyl-2-oxobutanoic acid <=> L-Valine. L-Valine + 2-Oxoglutarate <=> 3-Methyl-2-oxobutanoic acid + L-Glutamate (R01214, EC 2.6.1.42). Catalysed by branched-chain amino acid aminotransferase: M9189_00170, M9189_09345.
6) New starting compound: 2-Oxobutanoate => (S)-2-Aceto-2-hydroxybutanoate. Pyruvate + 2-Oxobutanoate <=> (S)-2-Aceto-2-hydroxybutanoate + CO2 (R08648, EC 2.2.1.6). Catalysed by acetolactate synthase I/II/III large subunit: ilvB; acetolactate synthase I/III small subunit: ilvN.
7) (S)-2-Aceto-2-hydroxybutanoate <=> (R)-3-Hydroxy-3-methyl-2-oxopentanoate (R05069, EC 1.1.1.86). Catalysed by ketol-acid reductoisomerase: ilvC.
8) (R)-3-Hydroxy-3-methyl-2-oxopentanoate => (R)-2,3-Dihydroxy-3-methylpentanoate. (R)-2,3-Dihydroxy-3-methylpentanoate + NADP+ <=> (R)-3-Hydroxy-3-methyl-2-oxopentanoate + NADPH + H+ (R05068, EC 1.1.1.86). Catalysed by ketol-acid reductoisomerase: ilvC.
9) (R)-2,3-Dihydroxy-3-methylpentanoate => (S)-3-Methyl-2-oxopentanoic acid. (R)-2,3-Dihydroxy-3-methylpentanoate <=> (S)-3-Methyl-2-oxopentanoic acid + H2O (R05070, EC 4.2.1.9). Catalysed by dihydroxy-acid dehydratase: ilvD.
10) (S)-3-Methyl-2-oxopentanoic acid <=> L-Isoleucine. L-Isoleucine + 2-Oxoglutarate <=> (S)-3-Methyl-2-oxopentanoic acid + L-Glutamate (R02199, EC 2.6.1.42). Catalysed by branched-chain amino acid aminotransferase: M9189_00170, M9189_09345.

Lysine biosynthesis, DAP aminotransferase pathway, aspartate => lysine (module M00527, complete in this genome):
1) L-Aspartate => 4-Phospho-L-aspartate. ATP + L-Aspartate <=> ADP + 4-Phospho-L-aspartate (R00480, EC 2.7.2.4). Catalysed by aspartate kinase: M9189_02300, M9189_03545; bifunctional aspartokinase / homoserine dehydrogenase 1: thrA (M9189_08275).
2) 4-Phospho-L-aspartate => L-Aspartate 4-semialdehyde. L-Aspartate 4-semialdehyde + Orthophosphate + NADP+ <=> 4-Phospho-L-aspartate + NADPH + H+ (R02291, EC 1.2.1.11). Catalysed by aspartate-semialdehyde dehydrogenase: M9189_12550.
3) L-Aspartate 4-semialdehyde => (2S,4S)-4-Hydroxy-2,3,4,5-tetrahydrodipicolinate. L-Aspartate 4-semialdehyde + Pyruvate <=> (2S,4S)-4-Hydroxy-2,3,4,5-tetrahydrodipicolinate + H2O (R10147, EC 4.3.3.7). Catalysed by 4-hydroxy-tetrahydrodipicolinate synthase: dapA (M9189_04045).
4) (2S,4S)-4-Hydroxy-2,3,4,5-tetrahydrodipicolinate => 2,3,4,5-Tetrahydrodipicolinate. 2,3,4,5-Tetrahydrodipicolinate + NAD+ + H2O <=> (2S,4S)-4-Hydroxy-2,3,4,5-tetrahydrodipicolinate + NADH + H+ (R04198, EC 1.17.1.8). Catalysed by 4-hydroxy-tetrahydrodipicolinate reductase: dapB (M9189_08115). Alternatively: 2,3,4,5-Tetrahydrodipicolinate + NADP+ + H2O <=> (2S,4S)-4-Hydroxy-2,3,4,5-tetrahydrodipicolinate + NADPH + H+ (R04199, EC 1.17.1.8). Catalysed by 4-hydroxy-tetrahydrodipicolinate reductase: dapB.
5) 2,3,4,5-Tetrahydrodipicolinate => LL-2,6-Diaminoheptanedioate. LL-2,6-Diaminoheptanedioate + 2-Oxoglutarate <=> 2,3,4,5-Tetrahydrodipicolinate + L-Glutamate + H2O (R07613, EC 2.6.1.83). Catalysed by LL-diaminopimelate aminotransferase: M9189_08340.
6) LL-2,6-Diaminoheptanedioate <=> meso-2,6-Diaminoheptanedioate (R02735, EC 5.1.1.7). Catalysed by diaminopimelate epimerase: dapF (M9189_06485).
7) meso-2,6-Diaminoheptanedioate => L-Lysine. meso-2,6-Diaminoheptanedioate <=> L-Lysine + CO2 (R00451, EC 4.1.1.20). Catalysed by diaminopimelate decarboxylase: lysA (M9189_02305).

Histidine biosynthesis, PRPP => histidine (module M00026, complete in this genome):
1) 5-Phospho-alpha-D-ribose 1-diphosphate => 1-(5-Phospho-D-ribosyl)-ATP. 1-(5-Phospho-D-ribosyl)-ATP + Diphosphate <=> ATP + 5-Phospho-alpha-D-ribose 1-diphosphate (R01071, EC 2.4.2.17). Catalysed by ATP phosphoribosyltransferase: hisG (M9189_01875).
2) 1-(5-Phospho-D-ribosyl)-ATP => Phosphoribosyl-AMP. 1-(5-Phospho-D-ribosyl)-ATP + H2O <=> Phosphoribosyl-AMP + Diphosphate (R04035, EC 3.6.1.31). Catalysed by phosphoribosyl-AMP cyclohydrolase / phosphoribosyl-ATP pyrophosphohydrolase: hisIE (M9189_02400).
3) Phosphoribosyl-AMP => 5-(5-Phospho-D-ribosylaminoformimino)-1-(5-phosphoribosyl)-imidazole-4-carboxamide. Phosphoribosyl-AMP + H2O <=> 5-(5-Phospho-D-ribosylaminoformimino)-1-(5-phosphoribosyl)-imidazole-4-carboxamide (R04037, EC 3.5.4.19). Catalysed by phosphoribosyl-AMP cyclohydrolase / phosphoribosyl-ATP pyrophosphohydrolase: hisIE.
4) 5-(5-Phospho-D-ribosylaminoformimino)-1-(5-phosphoribosyl)-imidazole-4-carboxamide <=> N-(5'-Phospho-D-1'-ribulosylformimino)-5-amino-1-(5''-phospho-D-ribosyl)-4-imidazolecarboxamide (R04640, EC 5.3.1.16). Catalysed by phosphoribosylformimino-5-aminoimidazole carboxamide ribotide isomerase: hisA (M9189_02410).
5) N-(5'-Phospho-D-1'-ribulosylformimino)-5-amino-1-(5''-phospho-D-ribosyl)-4-imidazolecarboxamide => D-erythro-1-(Imidazol-4-yl)glycerol 3-phosphate. N-(5'-Phospho-D-1'-ribulosylformimino)-5-amino-1-(5''-phospho-D-ribosyl)-4-imidazolecarboxamide + L-Glutamine <=> D-erythro-1-(Imidazol-4-yl)glycerol 3-phosphate + 1-(5'-Phosphoribosyl)-5-amino-4-imidazolecarboxamide + L-Glutamate (R04558, EC 4.3.2.10). Catalysed by imidazole glycerol-phosphate synthase subunit HisF: hisF (M9189_02405); imidazole glycerol-phosphate synthase subunit HisH: hisH (M9189_02415).
6) D-erythro-1-(Imidazol-4-yl)glycerol 3-phosphate => 3-(Imidazol-4-yl)-2-oxopropyl phosphate. D-erythro-1-(Imidazol-4-yl)glycerol 3-phosphate <=> 3-(Imidazol-4-yl)-2-oxopropyl phosphate + H2O (R03457, EC 4.2.1.19). Catalysed by imidazoleglycerol-phosphate dehydratase / histidinol-phosphatase: hisB (M9189_01860).
7) 3-(Imidazol-4-yl)-2-oxopropyl phosphate => L-Histidinol phosphate. L-Histidinol phosphate + 2-Oxoglutarate <=> 3-(Imidazol-4-yl)-2-oxopropyl phosphate + L-Glutamate (R03243, EC 2.6.1.9). Catalysed by histidinol-phosphate aminotransferase: hisC (M9189_01865).
8) L-Histidinol phosphate => L-Histidinol. L-Histidinol phosphate + H2O <=> L-Histidinol + Orthophosphate (R03013, EC 3.1.3.15). Catalysed by imidazoleglycerol-phosphate dehydratase / histidinol-phosphatase: hisB.
9) L-Histidinol => L-Histidinal. L-Histidinol + NAD+ <=> L-Histidinal + NADH + H+ (R03012, EC 1.1.1.23). Catalysed by histidinol dehydrogenase: hisD (M9189_01870).
10) L-Histidinal => L-Histidine. L-Histidinal + H2O + NAD+ <=> L-Histidine + NADH + H+ (R01163, EC 1.1.1.23). Catalysed by histidinol dehydrogenase: hisD.

Tryptophan biosynthesis, chorismate => tryptophan (module M00023, complete in this genome):
1) Chorismate => Anthranilate. Chorismate + Ammonia <=> Anthranilate + Pyruvate + H2O (R00985, EC 4.1.3.27). Catalysed by anthranilate synthase component I: M9189_02565; anthranilate synthase component II: M9189_02560. Alternatively: Chorismate + L-Glutamine <=> Anthranilate + Pyruvate + L-Glutamate (R00986, EC 4.1.3.27). Catalysed by anthranilate synthase component I: M9189_02565; anthranilate synthase component II: M9189_02560.
2) Anthranilate => N-(5-Phospho-D-ribosyl)anthranilate. N-(5-Phospho-D-ribosyl)anthranilate + Diphosphate <=> Anthranilate + 5-Phospho-alpha-D-ribose 1-diphosphate (R01073, EC 2.4.2.18). Catalysed by anthranilate phosphoribosyltransferase: trpD (M9189_02555).
3) N-(5-Phospho-D-ribosyl)anthranilate <=> 1-(2-Carboxyphenylamino)-1-deoxy-D-ribulose 5-phosphate (R03509, EC 5.3.1.24). Catalysed by phosphoribosylanthranilate isomerase: M9189_02545.
4) 1-(2-Carboxyphenylamino)-1-deoxy-D-ribulose 5-phosphate => Indoleglycerol phosphate. 1-(2-Carboxyphenylamino)-1-deoxy-D-ribulose 5-phosphate <=> Indoleglycerol phosphate + CO2 + H2O (R03508, EC 4.1.1.48). Catalysed by indole-3-glycerol phosphate synthase: trpC (M9189_02550).
5) Indoleglycerol phosphate => L-Tryptophan. L-Serine + Indoleglycerol phosphate <=> L-Tryptophan + D-Glyceraldehyde 3-phosphate + H2O (R02722, EC 4.2.1.20). Catalysed by tryptophan synthase alpha chain: trpA (M9189_02535); tryptophan synthase beta chain: trpB (M9189_02540), trpB (M9189_05585).

Glycolysis, core module involving three-carbon compounds (module M00002, complete in this genome):
1) Glycerone phosphate <=> D-Glyceraldehyde 3-phosphate. D-Glyceraldehyde 3-phosphate <=> Glycerone phosphate (R01015, EC 5.3.1.1). Catalysed by triosephosphate isomerase (TIM): tpiA (M9189_06545).
2) D-Glyceraldehyde 3-phosphate <=> 3-Phospho-D-glyceroyl phosphate. D-Glyceraldehyde 3-phosphate + Orthophosphate + NAD+ <=> 3-Phospho-D-glyceroyl phosphate + NADH + H+ (R01061, EC 1.2.1.12). Catalysed by glyceraldehyde 3-phosphate dehydrogenase (phosphorylating): gap (M9189_10370).
3) 3-Phospho-D-glyceroyl phosphate <=> 3-Phospho-D-glycerate. ATP + 3-Phospho-D-glycerate <=> ADP + 3-Phospho-D-glyceroyl phosphate (R01512, EC 2.7.2.3). Catalysed by phosphoglycerate kinase: M9189_12225.
4) 3-Phospho-D-glycerate <=> 2-Phospho-D-glycerate. 2-Phospho-D-glycerate <=> 3-Phospho-D-glycerate (R01518, EC 5.4.2.12). Catalysed by 2,3-bisphosphoglycerate-independent phosphoglycerate mutase: gpmI (M9189_11115); 2,3-bisphosphoglycerate-independent phosphoglycerate mutase: M9189_07275.
5) 2-Phospho-D-glycerate <=> Phosphoenolpyruvate. 2-Phospho-D-glycerate <=> Phosphoenolpyruvate + H2O (R00658, EC 4.2.1.11). Catalysed by enolase 1/2/3: eno (M9189_02815).
6) Phosphoenolpyruvate => Pyruvate. ATP + Pyruvate <=> ADP + Phosphoenolpyruvate (R00200, EC 2.7.1.40). Catalysed by pyruvate kinase: pyk (M9189_06595).

Isoleucine biosynthesis, pyruvate => 2-oxobutanoate (module M00535, complete in this genome):
1) Pyruvate => (R)-2-Methylmalate. Acetyl-CoA + Pyruvate + H2O <=> (R)-2-Methylmalate + CoA (R07399, EC 2.3.3.21). Catalysed by (R)-citramalate synthase: M9189_00950.
2) (R)-2-Methylmalate => 2-Methylmaleate. (R)-2-Methylmalate <=> 2-Methylmaleate + H2O (R03896, EC 4.2.1.35). Catalysed by 3-isopropylmalate/(R)-2-methylmalate dehydratase large subunit: leuC (M9189_00960); 3-isopropylmalate/(R)-2-methylmalate dehydratase small subunit: leuD (M9189_00955).
3) 2-Methylmaleate => D-erythro-3-Methylmalate. 2-Methylmaleate + H2O <=> D-erythro-3-Methylmalate (R03898, EC 4.2.1.35). Catalysed by 3-isopropylmalate/(R)-2-methylmalate dehydratase large subunit: leuC; 3-isopropylmalate/(R)-2-methylmalate dehydratase small subunit: leuD.
4) D-erythro-3-Methylmalate => 2-Oxobutanoate. 2-Oxobutanoate + CO2 + NADH + H+ <=> D-erythro-3-Methylmalate + NAD+ (R00994, EC 1.1.1.85). Catalysed by 3-isopropylmalate dehydrogenase: leuB (M9189_00945).

Serine biosynthesis, glycerate-3P => serine (module M00020, complete in this genome):
1) 3-Phospho-D-glycerate <=> 3-Phosphonooxypyruvate. 3-Phospho-D-glycerate + NAD+ <=> 3-Phosphonooxypyruvate + NADH + H+ (R01513, EC 1.1.1.95). Catalysed by D-3-phosphoglycerate dehydrogenase / 2-oxoglutarate reductase: M9189_06740.
2) 3-Phosphonooxypyruvate <=> O-Phospho-L-serine. O-Phospho-L-serine + 2-Oxoglutarate <=> 3-Phosphonooxypyruvate + L-Glutamate (R04173, EC 2.6.1.52). Catalysed by phosphoserine aminotransferase: serC (M9189_06735).
3) O-Phospho-L-serine => L-Serine. O-Phospho-L-serine + H2O <=> L-Serine + Orthophosphate (R00582, EC 3.1.3.3). Catalysed by phosphoserine phosphatase: serB (M9189_04995).

Citrate cycle, first carbon oxidation, oxaloacetate => 2-oxoglutarate (module M00010, complete in this genome):
1) Oxaloacetate + Acetyl-CoA => Citrate. Citrate + CoA <=> Acetyl-CoA + H2O + Oxaloacetate (R00351, EC 2.3.3.1). Catalysed by citrate synthase: M9189_02055, M9189_02820.
2) Citrate => Isocitrate. Citrate <=> cis-Aconitate + H2O (R01325, EC 4.2.1.3). Catalysed by aconitate hydratase: M9189_10450. Then: Isocitrate <=> cis-Aconitate + H2O (R01900, EC 4.2.1.3). Catalysed by aconitate hydratase: M9189_10450. Alternatively: Citrate <=> Isocitrate (R01324, EC 4.2.1.3). Catalysed by aconitate hydratase: M9189_10450.
3) Isocitrate => 2-Oxoglutarate. Isocitrate + NADP+ <=> Oxalosuccinate + NADPH + H+ (R01899, EC 1.1.1.42). Catalysed by isocitrate dehydrogenase: M9189_07185. Then: Oxalosuccinate <=> 2-Oxoglutarate + CO2 (R00268, EC 1.1.1.42). Catalysed by isocitrate dehydrogenase: M9189_07185. Alternatively: Isocitrate + NADP+ <=> 2-Oxoglutarate + CO2 + NADPH + H+ (R00267, EC 1.1.1.42). Catalysed by isocitrate dehydrogenase: M9189_07185.

Proline biosynthesis, glutamate => proline (module M00015, complete in this genome):
1) L-Glutamate => L-Glutamyl 5-phosphate. ATP + L-Glutamate <=> ADP + L-Glutamyl 5-phosphate (R00239, EC 2.7.2.11). Catalysed by glutamate 5-kinase: proB (M9189_02025).
2) L-Glutamyl 5-phosphate => L-Glutamate 5-semialdehyde. L-Glutamate 5-semialdehyde + Orthophosphate + NADP+ <=> L-Glutamyl 5-phosphate + NADPH + H+ (R03313, EC 1.2.1.41). Catalysed by glutamate-5-semialdehyde dehydrogenase: M9189_02030.
3) L-Glutamate 5-semialdehyde => (S)-1-Pyrroline-5-carboxylate. L-Glutamate 5-semialdehyde <=> (S)-1-Pyrroline-5-carboxylate + H2O (R03314). Non-enzymatic.
4) (S)-1-Pyrroline-5-carboxylate => L-Proline. L-Proline + NADP+ <=> (S)-1-Pyrroline-5-carboxylate + NADPH + H+ (R01251, EC 1.5.1.2). Catalysed by pyrroline-5-carboxylate reductase: proC (M9189_02020).

Arginine biosynthesis, ornithine => arginine (module M00844, complete in this genome):
1) Carbamoyl phosphate + L-Ornithine => L-Citrulline. Carbamoyl phosphate + L-Ornithine <=> Orthophosphate + L-Citrulline (R01398, EC 2.1.3.3). Catalysed by ornithine carbamoyltransferase: argF (M9189_05825).
2) L-Citrulline + L-Aspartate => N-(L-Arginino)succinate. ATP + L-Citrulline + L-Aspartate <=> AMP + Diphosphate + N-(L-Arginino)succinate (R01954, EC 6.3.4.5). Catalysed by argininosuccinate synthase: M9189_02000.
3) N-(L-Arginino)succinate => L-Arginine + Fumarate. N-(L-Arginino)succinate <=> Fumarate + L-Arginine (R01086, EC 4.3.2.1). Catalysed by argininosuccinate lyase: argH (M9189_02050).

Cysteine biosynthesis, serine => cysteine (module M00021, complete in this genome):
1) L-Serine => O-Acetyl-L-serine. L-Serine + Acetyl-CoA <=> O-Acetyl-L-serine + CoA (R00586, EC 2.3.1.30). Catalysed by serine O-acetyltransferase: M9189_06690.
2) O-Acetyl-L-serine + Hydrogen sulfide => L-Cysteine. O-Acetyl-L-serine + Hydrogen sulfide <=> L-Cysteine + Acetate (R00897, EC 2.5.1.47). Catalysed by cysteine synthase: cysK (M9189_09700).

Lysine biosynthesis, succinyl-DAP pathway, aspartate => lysine (module M00016, partly present):
1) L-Aspartate => 4-Phospho-L-aspartate. Reaction R00480 (M9189_02300, M9189_03545, thrA), as in step 1 of module M00527.
2) 4-Phospho-L-aspartate => L-Aspartate 4-semialdehyde. Reaction R02291 (M9189_12550), as in step 2 of module M00527.
3) L-Aspartate 4-semialdehyde => (2S,4S)-4-Hydroxy-2,3,4,5-tetrahydrodipicolinate. Reaction R10147 (dapA), as in step 3 of module M00527.
4) (2S,4S)-4-Hydroxy-2,3,4,5-tetrahydrodipicolinate => 2,3,4,5-Tetrahydrodipicolinate. Reaction R04198 (dapB), as in step 4 of module M00527. Alternatively: Reaction R04199 (dapB), as in step 4 of module M00527.
5) 2,3,4,5-Tetrahydrodipicolinate => N-Succinyl-2-L-amino-6-oxoheptanedioate. Succinyl-CoA + 2,3,4,5-Tetrahydrodipicolinate + H2O <=> CoA + N-Succinyl-2-L-amino-6-oxoheptanedioate (R04365, EC 2.3.1.117). Catalysed by 2,3,4,5-tetrahydropyridine-2,6-dicarboxylate N-succinyltransferase: M9189_00990, M9189_11240.
6) N-Succinyl-2-L-amino-6-oxoheptanedioate => N-Succinyl-LL-2,6-diaminoheptanedioate. N-Succinyl-LL-2,6-diaminoheptanedioate + 2-Oxoglutarate <=> N-Succinyl-2-L-amino-6-oxoheptanedioate + L-Glutamate (R04475, EC 2.6.1.17). Catalysed by acetylornithine/N-succinyldiaminopimelate aminotransferase: M9189_02010.
7) N-Succinyl-LL-2,6-diaminoheptanedioate => LL-2,6-Diaminoheptanedioate. Reaction R02734. No gene is listed for this step.
8) LL-2,6-Diaminoheptanedioate => meso-2,6-Diaminoheptanedioate. Reaction R02735 (dapF), as in step 6 of module M00527.
9) meso-2,6-Diaminoheptanedioate => L-Lysine. Reaction R00451 (lysA), as in step 7 of module M00527.

Methionine biosynthesis, aspartate => homoserine => methionine (module M00017, partly present):
1) L-Aspartate => 4-Phospho-L-aspartate. Reaction R00480 (M9189_02300, M9189_03545, thrA), as in step 1 of module M00527.
2) 4-Phospho-L-aspartate => L-Aspartate 4-semialdehyde. Reaction R02291 (M9189_12550), as in step 2 of module M00527.
3) L-Aspartate 4-semialdehyde => L-Homoserine. L-Homoserine + NAD+ <=> L-Aspartate 4-semialdehyde + NADH + H+ (R01773, EC 1.1.1.3). Catalysed by bifunctional aspartokinase / homoserine dehydrogenase 1: thrA. Alternatively: L-Homoserine + NADP+ <=> L-Aspartate 4-semialdehyde + NADPH + H+ (R01775, EC 1.1.1.3). Catalysed by bifunctional aspartokinase / homoserine dehydrogenase 1: thrA.
4) L-Homoserine => O-Succinyl-L-homoserine. Succinyl-CoA + L-Homoserine <=> CoA + O-Succinyl-L-homoserine (R01777, EC 2.3.1.46). Catalysed by homoserine O-succinyltransferase/O-acetyltransferase: metA (M9189_12210).
5) O-Succinyl-L-homoserine => L-Cystathionine. Reaction R03260. No gene is listed for this step.
6) From the product of step 3: L-Homoserine => O-Phospho-L-homoserine. Reaction R01771. No gene is listed for this step.
7) O-Phospho-L-homoserine => L-Cystathionine. Reaction R13363. No gene is listed for this step.
8) L-Cystathionine => L-Homocysteine. L-Cystathionine + H2O <=> L-Homocysteine + Ammonia + Pyruvate (R01286, EC 4.4.1.13). Catalysed by cysteine-S-conjugate beta-lyase: M9189_06850.
9) L-Homocysteine => L-Methionine. 5-Methyltetrahydrofolate + L-Homocysteine <=> Tetrahydrofolate + L-Methionine (R00946, EC 2.1.1.13). Catalysed by 5-methyltetrahydrofolate--homocysteine methyltransferase: metH (M9189_01170).

Arginine biosynthesis, glutamate => acetylcitrulline => arginine (module M00845, partly present):
1) L-Glutamate => N-Acetyl-L-glutamate. Reaction R00259. No gene is listed for this step.
2) N-Acetyl-L-glutamate => N-Acetyl-L-glutamate 5-phosphate. ATP + N-Acetyl-L-glutamate <=> ADP + N-Acetyl-L-glutamate 5-phosphate (R02649, EC 2.7.2.8). Catalysed by acetylglutamate kinase: argB (M9189_02040).
3) N-Acetyl-L-glutamate 5-phosphate => N-Acetyl-L-glutamate 5-semialdehyde. N-Acetyl-L-glutamate 5-semialdehyde + Orthophosphate + NADP+ <=> N-Acetyl-L-glutamate 5-phosphate + NADPH + H+ (R03443, EC 1.2.1.38). Catalysed by N-acetyl-gamma-glutamyl-phosphate reductase: argC (M9189_02005).
4) N-Acetyl-L-glutamate 5-semialdehyde => N-Acetylornithine. N-Acetylornithine + 2-Oxoglutarate <=> N-Acetyl-L-glutamate 5-semialdehyde + L-Glutamate (R02283, EC 2.6.1.11). Catalysed by acetylornithine/N-succinyldiaminopimelate aminotransferase: M9189_02010.
5) N-Acetylornithine + Carbamoyl phosphate => N-Acetyl-L-citrulline. Reaction R07245. No gene is listed for this step.
6) N-Acetyl-L-citrulline => L-Citrulline. N-Acetyl-L-citrulline + H2O <=> Acetate + L-Citrulline (R09107, EC 3.5.1.16). Catalysed by acetylornithine deacetylase: M9189_02045.
7) L-Citrulline + L-Aspartate => N-(L-Arginino)succinate. Reaction R01954 (M9189_02000), as in step 2 of module M00844.
8) N-(L-Arginino)succinate => L-Arginine + Fumarate. Reaction R01086 (argH), as in step 3 of module M00844.

Shikimate pathway, phosphoenolpyruvate + erythrose-4P => chorismate (module M00022, partly present):
1) Phosphoenolpyruvate + D-Erythrose 4-phosphate => 2-Dehydro-3-deoxy-D-arabino-heptonate 7-phosphate. Reaction R01826. No gene is listed for this step.
2) 2-Dehydro-3-deoxy-D-arabino-heptonate 7-phosphate => 3-Dehydroquinate. 2-Dehydro-3-deoxy-D-arabino-heptonate 7-phosphate <=> 3-Dehydroquinate + Orthophosphate (R03083, EC 4.2.3.4). Catalysed by 3-dehydroquinate synthase: M9189_11670.
3) 3-Dehydroquinate => 3-Dehydroshikimate. 3-Dehydroquinate <=> 3-Dehydroshikimate + H2O (R03084, EC 4.2.1.10). Catalysed by 3-dehydroquinate dehydratase II: aroQ (M9189_06600).
4) 3-Dehydroshikimate => Shikimate. Reaction R02413. No gene is listed for this step.
5) Shikimate => Shikimate 3-phosphate. ATP + Shikimate <=> ADP + Shikimate 3-phosphate (R02412, EC 2.7.1.71). Catalysed by shikimate kinase: M9189_01500.
6) Shikimate 3-phosphate => 5-O-(1-Carboxyvinyl)-3-phosphoshikimate. Phosphoenolpyruvate + Shikimate 3-phosphate <=> Orthophosphate + 5-O-(1-Carboxyvinyl)-3-phosphoshikimate (R03460, EC 2.5.1.19). Catalysed by 3-phosphoshikimate 1-carboxyvinyltransferase: aroA (M9189_11665).
7) 5-O-(1-Carboxyvinyl)-3-phosphoshikimate => Chorismate. 5-O-(1-Carboxyvinyl)-3-phosphoshikimate <=> Chorismate + Orthophosphate (R01714, EC 4.2.3.5). Catalysed by chorismate synthase: aroC (M9189_05905).

Pentose phosphate pathway, non-oxidative phase, fructose-6P => ribose-5P (module M00007, partly present):
1) D-Fructose 6-phosphate + D-Glyceraldehyde 3-phosphate <=> D-Erythrose 4-phosphate + D-Xylulose 5-phosphate (R01067, EC 2.2.1.1). Catalysed by transketolase: M9189_00905.
2) D-Erythrose 4-phosphate + D-Fructose 6-phosphate <=> Sedoheptulose 7-phosphate + D-Glyceraldehyde 3-phosphate. Reaction R08575. No gene is listed for this step.
3) Sedoheptulose 7-phosphate + D-Glyceraldehyde 3-phosphate <=> D-Ribose 5-phosphate + D-Xylulose 5-phosphate (R01641, EC 2.2.1.1). Catalysed by transketolase: M9189_00905.
4) D-Xylulose 5-phosphate <=> D-Ribulose 5-phosphate. D-Ribulose 5-phosphate <=> D-Xylulose 5-phosphate (R01529, EC 5.1.3.1). Catalysed by ribulose-phosphate 3-epimerase: rpe (M9189_09280).
5) D-Ribulose 5-phosphate <=> D-Ribose 5-phosphate. D-Ribose 5-phosphate <=> D-Ribulose 5-phosphate (R01056, EC 5.3.1.6). Catalysed by ribose 5-phosphate isomerase B: rpiB (M9189_00435).

Phenylalanine biosynthesis, chorismate => phenylpyruvate => phenylalanine (module M00024, partly present):
1) Chorismate <=> Prephenate (R01715, EC 5.4.99.5). Catalysed by chorismate mutase: M9189_08335.
2) Prephenate => Phenylpyruvate. Prephenate <=> Phenylpyruvate + H2O + CO2 (R01373, EC 4.2.1.51). Catalysed by prephenate dehydratase: M9189_08345.
3) Phenylpyruvate => L-Phenylalanine. L-Phenylalanine + 2-Oxoglutarate <=> Phenylpyruvate + L-Glutamate (R00694, EC 2.6.1.1, 2.6.1.9). Catalysed by aspartate aminotransferase: M9189_02230, M9189_05770; histidinol-phosphate aminotransferase: hisC.

Formaldehyde assimilation, ribulose monophosphate pathway (module M00345, partly present):
1) D-Ribulose 5-phosphate + Formaldehyde <=> D-arabino-Hex-3-ulose 6-phosphate. Reaction R05338. No gene is listed for this step.
2) D-arabino-Hex-3-ulose 6-phosphate <=> D-Fructose 6-phosphate. Reaction R05339. No gene is listed for this step.
3) D-Fructose 6-phosphate <=> D-Fructose 1,6-bisphosphate. ATP + D-Fructose 6-phosphate <=> ADP + D-Fructose 1,6-bisphosphate (R00756, EC 2.7.1.11). Catalysed by 6-phosphofructokinase 1: pfkA (M9189_01715); ATP-dependent phosphofructokinase / diphosphate-dependent phosphofructokinase: M9189_00285.
4) D-Fructose 1,6-bisphosphate <=> D-Glyceraldehyde 3-phosphate. D-Fructose 1,6-bisphosphate <=> Glycerone phosphate + D-Glyceraldehyde 3-phosphate (R01068, EC 4.1.2.13). Catalysed by fructose-bisphosphate aldolase, class II: M9189_08925.

Further reactions:
  L-2-Amino-6-oxoheptanedioate => meso-2,6-Diaminoheptanedioate. meso-2,6-Diaminoheptanedioate + NADP+ + H2O <=> L-2-Amino-6-oxoheptanedioate + Ammonia + NADPH + H+ (R02755, EC 1.4.1.16). Catalysed by diaminopimelate dehydrogenase: M9189_04935.
  L-Threonine => 2-Oxobutanoate. L-Threonine <=> 2-Oxobutanoate + Ammonia (R00996, EC 4.3.1.19). Catalysed by threonine dehydratase: ilvA (M9189_02640).
  L-Methionine => S-Adenosyl-L-methionine. Orthophosphate + Diphosphate + S-Adenosyl-L-methionine <=> ATP + L-Methionine + H2O (R00177, EC 2.5.1.6). Catalysed by S-adenosylmethionine synthetase: metK (M9189_12485).
  N-Acetylornithine => L-Ornithine. N-Acetylornithine + H2O <=> Acetate + L-Ornithine (R00669, EC 3.5.1.16). Catalysed by acetylornithine deacetylase: M9189_02045.
  O-Phospho-L-homoserine => L-Threonine. O-Phospho-L-homoserine + H2O <=> L-Threonine + Orthophosphate (R01466, EC 4.2.3.1). Catalysed by threonine synthase: thrC (M9189_07270).
  3-(4-Hydroxyphenyl)pyruvate => L-Tyrosine. L-Tyrosine + 2-Oxoglutarate <=> 3-(4-Hydroxyphenyl)pyruvate + L-Glutamate (R00734, EC 2.6.1.1, 2.6.1.9). Catalysed by aspartate aminotransferase: M9189_02230, M9189_05770; histidinol-phosphate aminotransferase: hisC.
  L-Arogenate => L-Phenylalanine. L-Arogenate <=> L-Phenylalanine + H2O + CO2 (R00691, EC 4.2.1.51). Catalysed by prephenate dehydratase: M9189_08345.
  D-Ribose 5-phosphate => 5-Phospho-alpha-D-ribose 1-diphosphate. ATP + D-Ribose 5-phosphate <=> AMP + 5-Phospho-alpha-D-ribose 1-diphosphate (R01049, EC 2.7.6.1). Catalysed by ribose-phosphate pyrophosphokinase: M9189_02285.
  Pyruvate => Oxaloacetate. ATP + Pyruvate + HCO3- <=> ADP + Orthophosphate + Oxaloacetate (R00344, EC 6.4.1.1). Catalysed by pyruvate carboxylase subunit B: M9189_05325.
  3-Methyl-2-oxobutanoic acid => alpha-Isopropylmalate. alpha-Isopropylmalate + CoA <=> Acetyl-CoA + 3-Methyl-2-oxobutanoic acid + H2O (R01213, EC 2.3.3.13). Catalysed by 2-isopropylmalate synthase: M9189_00965.
  alpha-Isopropylmalate => (2R,3S)-3-Isopropylmalate. (2R,3S)-3-Isopropylmalate <=> alpha-Isopropylmalate (R10170, EC 4.2.1.33). Catalysed by 3-isopropylmalate/(R)-2-methylmalate dehydratase large subunit: leuC; 3-isopropylmalate/(R)-2-methylmalate dehydratase small subunit: leuD.
  (2R,3S)-3-Isopropylmalate => 4-Methyl-2-oxopentanoate. (2R,3S)-3-Isopropylmalate + NAD+ <=> 4-Methyl-2-oxopentanoate + CO2 + NADH + H+ (R10052, EC 1.1.1.85). Catalysed by 3-isopropylmalate dehydrogenase: leuB.
  L-Aspartate <=> Oxaloacetate. L-Aspartate + 2-Oxoglutarate <=> Oxaloacetate + L-Glutamate (R00355, EC 2.6.1.1). Catalysed by aspartate aminotransferase: M9189_02230, M9189_05770.
  L-Aspartate => L-Asparagine. ATP + L-Aspartate + Ammonia <=> AMP + Diphosphate + L-Asparagine (R00483, EC 6.3.1.1). Catalysed by aspartate--ammonia ligase: asnA (M9189_05830).
  L-Aspartate => L-Asparagine. ATP + L-Aspartate + L-Glutamine + H2O <=> AMP + Diphosphate + L-Asparagine + L-Glutamate (R00578, EC 6.3.5.4). Catalysed by asparagine synthase (glutamine-hydrolysing): M9189_00245, asnB (M9189_10845).
  L-Glutamate => L-Glutamine. ATP + L-Glutamate + Ammonia <=> ADP + Orthophosphate + L-Glutamine (R00253, EC 6.3.1.2). Catalysed by glutamine synthetase: M9189_10830.
  L-Glutamine => L-Glutamate. 2 L-Glutamate + NADP+ <=> L-Glutamine + 2-Oxoglutarate + NADPH + H+ (R00114, EC 1.4.1.13). Catalysed by glutamate synthase (NADPH) large chain: gltB (M9189_10840); glutamate synthase (NADPH) small chain: gltA (M9189_05240), M9189_10835.
  Glycine <=> L-Serine. 5,10-Methylenetetrahydrofolate + Glycine + H2O <=> Tetrahydrofolate + L-Serine (R00945, EC 2.1.2.1). Catalysed by glycine hydroxymethyltransferase: M9189_04725.
  L-Serine => Pyruvate. L-Serine <=> Pyruvate + Ammonia (R00220, EC 4.3.1.19). Catalysed by threonine dehydratase: ilvA.
  (S)-1-Pyrroline-5-carboxylate => L-Proline. L-Proline + NAD+ <=> (S)-1-Pyrroline-5-carboxylate + NADH + H+ (R01248, EC 1.5.1.2). Catalysed by pyrroline-5-carboxylate reductase: proC.
  O-Phospho-L-serine => L-Cysteine. O-Phospho-L-serine + Hydrogen sulfide <=> L-Cysteine + Orthophosphate (R07274, EC 2.5.1.47). Catalysed by cysteine synthase: cysK.
  L-Histidinol => L-Histidine. L-Histidinol + 2 NAD+ + H2O <=> L-Histidine + 2 NADH + 2 H+ (R01158, EC 1.1.1.23). Catalysed by histidinol dehydrogenase: hisD.
  L-Leucine <=> 4-Methyl-2-oxopentanoate. L-Leucine + 2-Oxoglutarate <=> 4-Methyl-2-oxopentanoate + L-Glutamate (R01090, EC 2.6.1.42). Catalysed by branched-chain amino acid aminotransferase: M9189_00170, M9189_09345.

Modules complete in this genome:
  Lysine biosynthesis, DAP dehydrogenase pathway, aspartate => lysine (M00526)
  Lysine biosynthesis, DAP aminotransferase pathway, aspartate => lysine (M00527)
  Valine/isoleucine biosynthesis, pyruvate => valine / 2-oxobutanoate => isoleucine (M00019)
  Serine biosynthesis, glycerate-3P => serine (M00020)
  Cysteine biosynthesis, serine => cysteine (M00021)
  Tryptophan biosynthesis, chorismate => tryptophan (M00023)
  Histidine biosynthesis, PRPP => histidine (M00026)
  Citrate cycle, first carbon oxidation, oxaloacetate => 2-oxoglutarate (M00010)
  Glycolysis, core module involving three-carbon compounds (M00002)
  PRPP biosynthesis, ribose-5P => PRPP (M00005)
  Proline biosynthesis, glutamate => proline (M00015)
  Isoleucine biosynthesis, pyruvate => 2-oxobutanoate (M00535)
  Isoleucine biosynthesis, threonine => 2-oxobutanoate => isoleucine (M00570)
  Leucine biosynthesis, 2-oxoisovalerate => 2-oxoisocaproate (M00432)
  Arginine biosynthesis, ornithine => arginine (M00844)
